Cardiolipin Biosynthesis CL(20:5(5Z,8Z,11Z,14Z,17Z)/18:0/22:6(4Z,7Z,10Z,13Z,16Z,19Z)/18:1(9Z)) (SMP0238862)

Organism: Homo sapiens
Category: Metabolite Pathway / Metabolic

Description
Cardiolipin (CL) is an important component of the inner mitochondrial membrane where it constitutes about 20% of the total lipid composition. It is essential for the optimal function of numerous enzymes that are involved in mitochondrial energy metabolism (Wikipedia). Cardiolipin biosynthesis occurs mainly in the mitochondria, but there also exists an alternative synthesis route for CDP-diacylglycerol that takes place in the endoplasmic reticulum. This second route may supplement this pathway. All membrane-localized enzymes are coloured dark green in the image. First, dihydroxyacetone phosphate (or glycerone phosphate) from glycolysis is used by the cytosolic enzyme glycerol-3-phosphate dehydrogenase [NAD(+)] to synthesize sn-glycerol 3-phosphate. Second, the mitochondrial outer membrane enzyme glycerol-3-phosphate acyltransferase esterifies an acyl-group to the sn-1 position of sn-glycerol 3-phosphate to form 1-acyl-sn-glycerol 3-phosphate (lysophosphatidic acid or LPA). Third, the enzyme 1-acyl-sn-glycerol-3-phosphate acyltransferase converts LPA into phosphatidic acid (PA or 1,2-diacyl-sn-glycerol 3-phosphate) by esterifying an acyl-group to the sn-2 position of the glycerol backbone. PA is then transferred to the inner mitochondrial membrane to continue cardiolipin synthesis. Fourth, magnesium-dependent phosphatidate cytidylyltransferase catalyzes the conversion of PA into CDP-diacylglycerol. Fifth, CDP-diacylglycerol--glycerol-3-phosphate 3-phosphatidyltransferase synthesizes phosphatidylglycerophosphate (PGP). Sixth, phosphatidylglycerophosphatase and protein-tyrosine phosphatase dephosphorylates PGP to form phosphatidylglycerol (PG). Last, cardiolipin synthase catalyzes the synthesis of cardiolipin by transferring a phosphatidyl group from a second CDP-diacylglycerol to PG. It requires a divalent metal cation cofactor.

Reactions among these elements
1. Dihydroxyacetone phosphate + NADH => Glycerol 3-phosphate + NAD; enzyme: Glycerol-3-phosphate dehydrogenase [NAD(+)], cytoplasmic (GPD1)
2. Eicosapentaenoyl-CoA + Glycerol 3-phosphate => Coenzyme A + LysoPA(20:5(5Z,8Z,11Z,14Z,17Z)/0:0); enzyme: Glycerol-3-phosphate acyltransferase (GPAM)

Proteins
Glycerol-3-phosphate dehydrogenase [NAD(+)], cytoplasmic (GPD1, P21695); 1-Acyl-sn-glycerol-3-phosphate acyltransferase epsilon (AGPAT5, Q9NUQ2); Phosphatidate cytidylyltransferase 2 (CDS2, O95674); CDP-diacylglycerol--glycerol-3-phosphate 3-phosphatidyltransferase, mitochondrial (PGS1, Q32NB8); Phosphatidylglycerophosphatase and protein-tyrosine phosphatase 1 (PTPMT1, Q8WUK0); Cardiolipin synthase (CRLS1, Q9UJA2); Glycerol-3-phosphate acyltransferase

Genes in the diagram
GPAM

Metabolites
CDP-DG(22:6(4Z,7Z,10Z,13Z,16Z,19Z)/18:1(9Z)); Coenzyme A; Cytidine monophosphate; Cytidine triphosphate; Dihydroxyacetone phosphate; Eicosapentaenoyl-CoA; Glycerol 3-phosphate; Hydrogen Ion; LysoPA(20:5(5Z,8Z,11Z,14Z,17Z)/0:0); NAD; NADH; PA(20:5(5Z,8Z,11Z,14Z,17Z)/18:0); PG(16:0/16:0); Phosphate; Pyrophosphate; Stearoyl-CoA; Water

References
PMID 16678169, PMID 21173190, PMID 22409430, PMID 18238778, PMID 16460752, PMID 24549054, PMID 7772607, PMID 14702039, PMID 17974005